Unassigned in Clostridium clariflavum DSM 19732
Subsystem of AGORA 1.03 Clostridium clariflavum DSM 19732, a genome-scale metabolic model of Clostridium clariflavum DSM 19732. It holds 4 reactions and 3 genes.

1. Oxaloacetate Decarboxylase, EC 1.1.1.38, 1.1.1.40, 4.1.1.3
   H+ + Oxaloacetate => CO2 + pyruvate  (cytosol)
   Genes: g.27460.CDS.2913

2. D-Glyceraldehyde:NAD+ Oxidoreductase Ec:1.2.1.3
   D-Glyceraldehyde + H2O + NAD+ <=> D-glycerate + 2 H+ + NADH  (cytosol)
   Genes: g.27460.CDS.3939

3. Isocitrate:NADP+ Oxidoreductase (Decarboxylating) Ec:1.1.1.42
   Isocitrate + NADP+ <=> oxalatosuccinate(3-) + H+ + NADPH  (cytosol)
   Genes: g.27460.CDS.1041

4. Oxalosuccinate:NADP+ Oxidoreductase (Decarboxylating) Ec:1.1.1.42
   oxalatosuccinate(3-) + H+ => 2-Oxoglutarate + CO2  (cytosol)
   Genes: g.27460.CDS.1041